# Nitrogen cycle - Pseudodesulfovibrio profundus
KEGG pathway pprf01310
Organism: Pseudodesulfovibrio profundus (Prokaryotes > Bacteria > Thermodesulfobacteriota > Pseudodesulfovibrio)
The steps and any description are KEGG's general ones. This genome's genes are matched to them by orthology.
Class: Pathway map

Dissimilatory nitrate reduction, nitrate => ammonia (module M00530, partly present)
Step 1: Nitrate => Nitrite. Nitrite + Acceptor + H2O <=> Nitrate + Reduced acceptor (R00798, EC 1.7.99.-). Catalysed by nitrate reductase (cytochrome): napA (DPRO_2309). Alternatively: 2 Ferrocytochrome + Nitrate <=> 2 Ferricytochrome + Nitrite + H2O (R03071, EC 1.9.6.1). Catalysed by nitrate reductase (cytochrome): napA.
Step 2: Nitrite => Ammonia. Ammonia + 2 H2O + 6 Ferricytochrome c <=> Nitrite + 6 Ferrocytochrome c + 6 H+ (R05712, EC 1.7.2.2). Catalysed by nitrite reductase (cytochrome c-552): nrfA (DPRO_3216); cytochrome c nitrite reductase small subunit: nrfH (DPRO_3215).

Further reactions
- Nitrogen => Ammonia. 16 ATP + Nitrogen + 8 Reduced ferredoxin + 8 H+ + 16 H2O <=> 16 Orthophosphate + 16 ADP + 8 Oxidized ferredoxin + 2 Ammonia + Hydrogen (R05185, EC 1.18.6.1). Catalysed by nitrogenase molybdenum-iron protein alpha chain: nifD (DPRO_3406); nitrogenase iron protein NifH: nifH (DPRO_3403); nitrogenase molybdenum-iron protein beta chain: nifK (DPRO_3407).
- Hydroxylamine => Nitrite. Hydroxylamine + H2O + 4 Ferricytochrome c <=> Nitrite + 4 Ferrocytochrome c + 5 H+ (R10164, EC 1.7.2.6). Catalysed by hydroxylamine dehydrogenase: DPRO_1839, DPRO_2651.

Modules complete in this genome
- Nitrogen fixation, nitrogen => ammonia (M00175)
